Cardiolipin Biosynthesis CL(a-13:0/i-16:0/i-15:0/a-21:0) (SMP0046710, PW047616)

Organism: Homo sapiens
Category: Disease

Reactions and transport:
1. NADH + Dihydroxyacetone phosphate + Hydrogen Ion => NAD + Glycerol 3-phosphate; catalysed by Glycerol-3-phosphate dehydrogenase [NAD(+)], cytoplasmic (GPD1)
2. Anteisotridecanoyl-CoA + Glycerol 3-phosphate => Coenzyme A + LPA(a-13:0/0:0); catalysed by Glycerol-3-phosphate acyltransferase 1, mitochondrial (GPAM)
3. Isohexadecanoyl-CoA + LPA(a-13:0/0:0) => Coenzyme A + PA(a-13:0/i-16:0); catalysed by 1-acyl-sn-glycerol-3-phosphate acyltransferase epsilon (AGPAT5)
4. Cytidine triphosphate + PA(a-13:0/i-16:0) => CDP-DG(a-13:0/i-16:0) + Pyrophosphate; catalysed by Phosphatidate cytidylyltransferase 2 (CDS2); EC 2.7.7.41
5. CDP-DG(a-13:0/i-16:0) + Glycerol 3-phosphate => Cytidine monophosphate + PGP(a-13:0/i-16:0); catalysed by CDP-diacylglycerol--glycerol-3-phosphate 3-phosphatidyltransferase, mitochondrial (PGS1); EC 2.7.8.5
6. Water + PGP(a-13:0/i-16:0) => Phosphate + PG(a-13:0/i-16:0); catalysed by Phosphatidylglycerophosphatase and protein-tyrosine phosphatase 1 (PTPMT1)
7. CDP-DG(i-15:0/a-21:0) + PG(a-13:0/i-16:0) => Cytidine monophosphate + CL(a-13:0/i-16:0/i-15:0/a-21:0); catalysed by Cardiolipin synthase (CRLS1)

Linked pathways:
Glycolysis via Dihydroxyacetone phosphate

Proteins:
Phosphatidate cytidylyltransferase 2 (CDS2, O95674); Cardiolipin synthase (CRLS1, Q9UJA2); CDP-diacylglycerol--glycerol-3-phosphate 3-phosphatidyltransferase, mitochondrial (PGS1, Q32NB8); Glycerol-3-phosphate acyltransferase 1, mitochondrial (GPAM, Q9HCL2); Glycerol-3-phosphate dehydrogenase [NAD(+)], cytoplasmic (GPD1, P21695); Phosphatidylglycerophosphatase and protein-tyrosine phosphatase 1 (PTPMT1, Q8WUK0); 1-acyl-sn-glycerol-3-phosphate acyltransferase epsilon (AGPAT5, Q9NUQ2)

Metabolites:
Anteisotridecanoyl-CoA; CDP-DG(a-13:0/i-16:0); CDP-DG(i-15:0/a-21:0); CL(a-13:0/i-16:0/i-15:0/a-21:0); Coenzyme A; Cytidine monophosphate; Cytidine triphosphate; Dihydroxyacetone phosphate; Glycerol 3-phosphate; Hydrogen Ion; Isohexadecanoyl-CoA; LPA(a-13:0/0:0); NAD; NADH; PA(a-13:0/i-16:0); PG(a-13:0/i-16:0); PGP(a-13:0/i-16:0); Phosphate; Pyrophosphate; Water

Summary:
Cardiolipin (CL) is an important component of the inner mitochondrial membrane where it constitutes about 20% of the total lipid composition. It is essential for the optimal function of numerous enzymes that are involved in mitochondrial energy metabolism. (Wikipedia) Cardiolipin biosynthesis occurs mainly in the mitochondria, but there also exists an alternative synthesis route for CDP-diacylglycerol that takes place in the endoplasmic reticulum. This second route may supplement this pathway. All membrane-localized enzymes are coloured dark green in the image. First, dihydroxyacetone phosphate (or glycerone phosphate) from glycolysis is used by the cytosolic enzyme glycerol-3-phosphate dehydrogenase [NAD(+)] to synthesize sn-glycerol 3-phosphate. Second, the mitochondrial outer membrane enzyme glycerol-3-phosphate acyltransferase esterifies an acyl-group to the sn-1 position of sn-glycerol 3-phosphate to form 1-acyl-sn-glycerol 3-phosphate (lysophosphatidic acid or LPA). Third, the enzyme 1-acyl-sn-glycerol-3-phosphate acyltransferase converts LPA into phosphatidic acid (PA or 1,2-diacyl-sn-glycerol 3-phosphate) by esterifying an acyl-group to the sn-2 position of the glycerol backbone. PA is then transferred to the inner mitochondrial membrane to continue cardiolipin synthesis. Fourth, magnesium-dependent phosphatidate cytidylyltransferase catalyzes the conversion of PA into CDP-diacylglycerol. Fifth, CDP-diacylglycerol--glycerol-3-phosphate 3-phosphatidyltransferase synthesizes phosphatidylglycerophosphate (PGP). Sixth, phosphatidylglycerophosphatase and protein-tyrosine phosphatase dephosphorylates PGP to form phosphatidylglycerol (PG). Last, cardiolipin synthase catalyzes the synthesis of cardiolipin by transferring a phosphatidyl group from a second CDP-diacylglycerol to PG. It requires a divalent metal cation cofactor. Newly synthesized cardiolipins undergo remodeling, a process carried out by the enzyme tafazzin. A mutated tafazzin gene disrupts this post-synthetic remodeling and causes Barth syndrome (BTHS), an X-linked human disease (PMID: 16973164). BTHS patients seem to lack acyl specificity and consequently, many potential cardiolipin species can exist (PMID: 16226238).

References:
PMID 16678169, PMID 21173190, PMID 22409430, PMID 18238778, PMID 16460752, PMID 24549054, PMID 7772607, PMID 14702039, PMID 17974005